Benzoate degradation I (SMP0646371)

Organism: Parasutterella excrementihominis YIT 11859
Category: Metabolite Pathway / Metabolic
Propagated by homology from SMP0246328

Summary
Benzoate, an environmental pollutant, is utilized by bacteria such as Aromatoleum aromaticum to yield energy and carbon. While the precise transport mechanisms remain under research, it is proposed that benzoate is transported across the cell membrane passively or actively via transport proteins such as permeases and porins. Benzoate is then converted to benzoyl-CoA by benzoate-CoA ligase. Benzoyl-CoA then undergoes further degradation, catalyzed by enzymes like benzoyl-CoA reductase, leading to the formation of intermediate cyclohexane compounds which are ultimately converted into central metabolites that can enter the citrate cycle for further energy generation